SRR9205781.asm1 (Gibbons-Lab/2021_microbiome_course_data): Glycine, serine and threonine metabolism
Organism: an organism or community that the file does not name
6 reactions and 9 genes.
The model file names no subsystems; reactions are grouped by the subsystem or pathway that their identifiers have in BiGG, VMH, KEGG or MetaCyc, so a group may be only a fragment of its pathway.

1. CHOLD3
   Choline + NADP+ → Betaine aldehyde + H+ + NADPH  (cytosol)
   Genes: k141_74_68

2. Glycine-cleavage complex, EC 1.4.4.2
   Glycine + H+ + Lipoylprotein S2X → S Aminomethyldihydrolipoylprotein CH6NS2X + CO2  (cytosol)
   Genes: k141_17_51 or (k141_17_51 and k141_3_6) or (k141_126_4 and k141_17_51 and k141_80_72)

3. 2-Oxobutanoate dehydrogenase, cytosolic
   2-Oxobutanoate + CoA + NAD+ → CO2 + NADH + Propanoyl-CoA  (cytosol)
   Genes: (k141_23_29 and k141_27_31) or (k141_23_29 and k141_80_72)

4. SERDA
   L-Serine → 2-aminoprop-2-enoate + H2O + H+  (cytosol)
   Genes: k141_57_3

5. APDH
   2-aminoprop-2-enoate + H2O + H+ → Ammonium + Pyruvate  (cytosol)

6. Serine racemase, EC 5.1.1.10, 5.1.1.18
   L-Serine ⇌ D-Serine  (cytosol)
   Genes: k141_132_40

Genes: k141_74_68, k141_17_51, k141_3_6, k141_126_4, k141_80_72, k141_23_29, k141_27_31, k141_57_3, k141_132_40